Biosynthesis of secondary metabolites - Serratia marcescens WW4 (part 3 of 3)
KEGG pathway smw01110
Organism: Serratia marcescens WW4 (Prokaryotes > Bacteria > Enterobacteria > Serratia)
Derived from the reference map by orthology, which does not show that the pathway is active here.

## Further reactions
* Phosphatidylethanolamine <=> 1,2-Diacyl-sn-glycerol. Phosphatidylethanolamine + H2O <=> 1,2-Diacyl-sn-glycerol + Ethanolamine phosphate (R02052, EC 3.1.4.3). Catalysed by phospholipase C: SMWW4_v1c41610.
* ADP <=> ATP. ATP + NDP <=> ADP + Nucleoside triphosphate (R00331, EC 2.7.4.6). Catalysed by nucleoside-diphosphate kinase: ndk (SMWW4_v1c37220).
* L-Glutamate 5-semialdehyde <=> L-Glutamyl 5-phosphate. L-Glutamate 5-semialdehyde + Orthophosphate + NADP+ <=> L-Glutamyl 5-phosphate + NADPH + H+ (R03313, EC 1.2.1.41). Catalysed by glutamate-5-semialdehyde dehydrogenase: proA (SMWW4_v1c08930).
* N-Acetyl-L-glutamate 5-semialdehyde <=> N-Acetyl-L-glutamate 5-phosphate. N-Acetyl-L-glutamate 5-semialdehyde + Orthophosphate + NADP+ <=> N-Acetyl-L-glutamate 5-phosphate + NADPH + H+ (R03443, EC 1.2.1.38). Catalysed by N-acetyl-gamma-glutamyl-phosphate reductase: argC (SMWW4_v1c47120).
* L-Ornithine <=> Putrescine. L-Ornithine <=> Putrescine + CO2 (R00670, EC 4.1.1.17). Catalysed by ornithine decarboxylase: SMWW4_v1c04520, SMWW4_v1c41480.
* S-Adenosylmethioninamine + Putrescine <=> Spermidine. S-Adenosylmethioninamine + Putrescine <=> 5'-Methylthioadenosine + Spermidine (R01920, EC 2.5.1.16). Catalysed by spermidine synthase: speE (SMWW4_v1c41100).
* sn-Glycerol 3-phosphate <=> Glycerone phosphate. sn-Glycerol 3-phosphate + NAD+ <=> Glycerone phosphate + NADH + H+ (R00842, EC 1.1.1.94). Catalysed by glycerol-3-phosphate dehydrogenase (NAD(P)+): gpsA (SMWW4_v1c47470).
* sn-Glycerol 3-phosphate <=> Glycerone phosphate. sn-Glycerol 3-phosphate + NADP+ <=> Glycerone phosphate + NADPH + H+ (R00844, EC 1.1.1.94). Catalysed by glycerol-3-phosphate dehydrogenase (NAD(P)+): gpsA.
* sn-Glycerol 3-phosphate <=> Glycerone phosphate. sn-Glycerol 3-phosphate + FAD <=> Glycerone phosphate + FADH2 (R00848, EC 1.1.5.3). Catalysed by glycerol-3-phosphate dehydrogenase: glpA (SMWW4_v1c02080), glpD (SMWW4_v1c45930); glycerol-3-phosphate dehydrogenase subunit B: glpB (SMWW4_v1c02090); glycerol-3-phosphate dehydrogenase subunit C: glpC (SMWW4_v1c02100).
* sn-Glycerol 3-phosphate <=> 1-Acyl-sn-glycerol 3-phosphate. sn-Glycerol 3-phosphate + Acyl-CoA <=> 1-Acyl-sn-glycerol 3-phosphate + CoA (R00851, EC 2.3.1.15). Catalysed by glycerol-3-phosphate O-acyltransferase: plsB (SMWW4_v1c44300).
* sn-Glycerol 3-phosphate <=> 1-Acyl-sn-glycerol 3-phosphate. Acyl phosphate + sn-Glycerol 3-phosphate <=> 1-Acyl-sn-glycerol 3-phosphate + Orthophosphate (R12241, EC 2.3.1.275). Catalysed by acyl phosphate:glycerol-3-phosphate acyltransferase: plsY (SMWW4_v1c42200).
* D-Ribulose 5-phosphate <=> D-Xylulose 5-phosphate (R01529, EC 5.1.3.1). Catalysed by ribulose-phosphate 3-epimerase: rpe (SMWW4_v1c45550).
* 2-Polyprenyl-6-methoxyphenol <=> 2-Polyprenyl-6-methoxy-1,4-benzoquinone. 2-Polyprenyl-6-methoxyphenol + Oxygen <=> 2-Polyprenyl-6-methoxy-1,4-benzoquinone + H2O (R08773, EC 1.14.13.-). Catalysed by 2-octaprenyl-6-methoxyphenol hydroxylase: ubiH.
* 2-Polyprenyl-6-methoxy-1,4-benzoquinone <=> 2-Polyprenyl-3-methyl-6-methoxy-1,4-benzoquinone. 2-Polyprenyl-6-methoxy-1,4-benzoquinone + S-Adenosyl-L-methionine <=> 2-Polyprenyl-3-methyl-6-methoxy-1,4-benzoquinone + S-Adenosyl-L-homocysteine (R08774). Catalysed by demethylmenaquinone methyltransferase / 2-methoxy-6-polyprenyl-1,4-benzoquinol methylase: ubiE.
* 2-Polyprenyl-3-methyl-6-methoxy-1,4-benzoquinone <=> 2-Polyprenyl-3-methyl-5-hydroxy-6-methoxy-1,4-benzoquinone. 2-Polyprenyl-3-methyl-6-methoxy-1,4-benzoquinone + Reduced acceptor + Oxygen <=> 2-Polyprenyl-3-methyl-5-hydroxy-6-methoxy-1,4-benzoquinone + Acceptor + H2O (R08775, EC 1.14.13.-). Catalysed by 3-demethoxyubiquinol 3-hydroxylase: ubiF.
* D-Fructose 6-phosphate <=> D-Fructose 1,6-bisphosphate. ATP + D-Fructose 6-phosphate <=> ADP + D-Fructose 1,6-bisphosphate (R00756, EC 2.7.1.11). Catalysed by 6-phosphofructokinase 1: pfkA (SMWW4_v1c47380).
* D-Fructose 1,6-bisphosphate <=> Glycerone phosphate + D-Glyceraldehyde 3-phosphate (R01068, EC 4.1.2.13). Catalysed by fructose-bisphosphate aldolase, class II: fbaA (SMWW4_v1c40470); fructose-bisphosphate aldolase, class I: fbaB (SMWW4_v1c36800).
* D-Glyceraldehyde 3-phosphate <=> Glycerone phosphate (R01015, EC 5.3.1.1). Catalysed by triosephosphate isomerase (TIM): tpiA (SMWW4_v1c47360).
* D-Glyceraldehyde 3-phosphate <=> 3-Phospho-D-glyceroyl phosphate. D-Glyceraldehyde 3-phosphate + Orthophosphate + NAD+ <=> 3-Phospho-D-glyceroyl phosphate + NADH + H+ (R01061, EC 1.2.1.12). Catalysed by glyceraldehyde 3-phosphate dehydrogenase (phosphorylating): gapA (SMWW4_v1c27410), SMWW4_v1c31680.
* D-Glyceraldehyde 3-phosphate + D-Fructose 6-phosphate <=> D-Erythrose 4-phosphate + D-Xylulose 5-phosphate. D-Fructose 6-phosphate + D-Glyceraldehyde 3-phosphate <=> D-Erythrose 4-phosphate + D-Xylulose 5-phosphate (R01067, EC 2.2.1.1). Catalysed by transketolase: tktA (SMWW4_v1c40630).
* D-Glyceraldehyde 3-phosphate + Sedoheptulose 7-phosphate <=> D-Xylulose 5-phosphate + D-Ribose 5-phosphate. Sedoheptulose 7-phosphate + D-Glyceraldehyde 3-phosphate <=> D-Ribose 5-phosphate + D-Xylulose 5-phosphate (R01641, EC 2.2.1.1). Catalysed by transketolase: tktA.
* D-Ribose 5-phosphate <=> 5-Phospho-alpha-D-ribose 1-diphosphate. ATP + D-Ribose 5-phosphate <=> AMP + 5-Phospho-alpha-D-ribose 1-diphosphate (R01049, EC 2.7.6.1). Catalysed by ribose-phosphate pyrophosphokinase: prs (SMWW4_v1c20070).
* D-Ribose 5-phosphate <=> D-Ribulose 5-phosphate (R01056, EC 5.3.1.6). Catalysed by ribose 5-phosphate isomerase A: rpiA (SMWW4_v1c40360); ribose 5-phosphate isomerase B: rpiB (SMWW4_v1c35980).
* D-Glyceraldehyde 3-phosphate + Sedoheptulose 7-phosphate <=> D-Erythrose 4-phosphate + D-Fructose 6-phosphate. Sedoheptulose 7-phosphate + D-Glyceraldehyde 3-phosphate <=> D-Erythrose 4-phosphate + D-Fructose 6-phosphate (R08575, EC 2.2.1.2). Catalysed by transaldolase: talB (SMWW4_v1c06800), talA (SMWW4_v1c35990).
* D-Fructose 6-phosphate <=> D-Fructose 1,6-bisphosphate. D-Fructose 1,6-bisphosphate + H2O <=> D-Fructose 6-phosphate + Orthophosphate (R00762, EC 3.1.3.11). Catalysed by fructose-1,6-bisphosphatase II: glpX (SMWW4_v1c47300); fructose-1,6-bisphosphatase I: fbp (SMWW4_v1c04060).
* 2-Oxoadipate <=> Glutaryl-CoA. 2-Oxoadipate + CoA + NAD+ <=> Glutaryl-CoA + CO2 + NADH + H+ (R01933, EC 1.2.1.-). Catalysed by dihydrolipoyl dehydrogenase: lpd, SMWW4_v1c47070; 2-oxoglutarate dehydrogenase E2 component (dihydrolipoamide succinyltransferase): sucB.
* Indole <=> L-Tryptophan. L-Serine + Indole <=> L-Tryptophan + H2O (R00674, EC 4.2.1.20). Catalysed by tryptophan synthase alpha chain: trpA; tryptophan synthase beta chain: trpB.
* S-Adenosyl-L-methionine <=> S-Adenosylmethioninamine. S-Adenosyl-L-methionine + H+ <=> S-Adenosylmethioninamine + CO2 (R00178, EC 4.1.1.50). Catalysed by S-adenosylmethionine decarboxylase: speD (SMWW4_v1c41110).
* Urea <=> Urea-1-carboxylate. ATP + Urea + HCO3- <=> ADP + Orthophosphate + Urea-1-carboxylate (R00774, EC 6.3.4.6). Catalysed by urea/guanidine carboxylase: SMWW4_v1c13910.
* Urea-1-carboxylate <=> CO2. Urea-1-carboxylate + H2O <=> 2 CO2 + 2 Ammonia (R00005, EC 3.5.1.54). Catalysed by allophanate hydrolase: SMWW4_v1c13900.
* L-Arginine <=> Agmatine. L-Arginine <=> Agmatine + CO2 (R00566, EC 4.1.1.19). Catalysed by arginine decarboxylase: speA (SMWW4_v1c40830).
* Agmatine <=> Putrescine. Agmatine + H2O <=> Putrescine + Urea (R01157, EC 3.5.3.11). Catalysed by agmatinase: speB (SMWW4_v1c40820).
* Agmatine <=> N-Carbamoylputrescine. Agmatine + H2O <=> N-Carbamoylputrescine + Ammonia (R01416, EC 3.5.3.12). Catalysed by agmatine deiminase: SMWW4_v1c24790.
* Prephenate <=> 3-(4-Hydroxyphenyl)pyruvate. Prephenate + NAD+ <=> 3-(4-Hydroxyphenyl)pyruvate + CO2 + NADH + H+ (R01728, EC 1.3.1.12). Catalysed by chorismate mutase / prephenate dehydrogenase: tyrA.
* Isocitrate <=> Oxalosuccinate. Isocitrate + NADP+ <=> Oxalosuccinate + NADPH + H+ (R01899, EC 1.1.1.42). Catalysed by isocitrate dehydrogenase: icd (SMWW4_v1c20570).
* Oxalosuccinate <=> 2-Oxoglutarate. Oxalosuccinate <=> 2-Oxoglutarate + CO2 (R00268, EC 1.1.1.42). Catalysed by isocitrate dehydrogenase: icd.
* (S)-Malate <=> Oxaloacetate. (S)-Malate + Quinone <=> Oxaloacetate + Hydroquinone (R00361, EC 1.1.5.4). Catalysed by malate dehydrogenase (quinone): mqo (SMWW4_v1c15060).
* (S)-Malate <=> Fumarate. (S)-Malate <=> Fumarate + H2O (R01082, EC 4.2.1.2). Catalysed by fumarate hydratase, class I: SMWW4_v1c41250; fumarate hydratase, class II: fumC (SMWW4_v1c22900).
* D-Glucose 1-phosphate <=> alpha-D-Glucose 6-phosphate (R00959, EC 5.4.2.2). Catalysed by phosphoglucomutase: pgm (SMWW4_v1c12060).
* alpha-D-Glucose 6-phosphate <=> beta-D-Glucose 6-phosphate (R02739, EC 5.1.3.15, 5.3.1.9). Catalysed by glucose-6-phosphate 1-epimerase: SMWW4_v1c27420; glucose-6-phosphate isomerase: pgi (SMWW4_v1c44450).
* beta-D-Glucose 6-phosphate <=> D-Glucono-1,5-lactone 6-phosphate. beta-D-Glucose 6-phosphate + NADP+ <=> D-Glucono-1,5-lactone 6-phosphate + NADPH + H+ (R02736, EC 1.1.1.363, 1.1.1.49). Catalysed by glucose-6-phosphate 1-dehydrogenase: zwf (SMWW4_v1c27810).
* D-Glucono-1,5-lactone 6-phosphate <=> 6-Phospho-D-gluconate. D-Glucono-1,5-lactone 6-phosphate + H2O <=> 6-Phospho-D-gluconate (R02035, EC 3.1.1.31). Catalysed by 6-phosphogluconolactonase: pgl (SMWW4_v1c12740), SMWW4_v1c35000, SMWW4_v1c43380.
* 6-Phospho-D-gluconate <=> D-Ribulose 5-phosphate. 6-Phospho-D-gluconate + NADP+ <=> D-Ribulose 5-phosphate + CO2 + NADPH + H+ (R01528, EC 1.1.1.44). Catalysed by 6-phosphogluconate dehydrogenase: gnd (SMWW4_v1c15910).
* 6-Phospho-D-gluconate <=> D-Ribulose 5-phosphate. 6-Phospho-D-gluconate + NAD+ <=> D-Ribulose 5-phosphate + CO2 + NADH + H+ (R10221, EC 1.1.1.343). Catalysed by 6-phosphogluconate dehydrogenase: gnd.
* beta-D-Glucose 6-phosphate <=> D-Glucono-1,5-lactone 6-phosphate. beta-D-Glucose 6-phosphate + NAD+ <=> D-Glucono-1,5-lactone 6-phosphate + NADH + H+ (R10907, EC 1.1.1.363). Catalysed by glucose-6-phosphate 1-dehydrogenase: zwf.
* alpha-D-Glucose 6-phosphate <=> beta-D-Fructose 6-phosphate (R02740, EC 5.3.1.9). Catalysed by glucose-6-phosphate isomerase: pgi.
* alpha-D-Glucose 6-phosphate <=> D-Fructose 6-phosphate (R13199, EC 5.3.1.9). Catalysed by glucose-6-phosphate isomerase: pgi.
* D-Glucose 1-phosphate <=> D-Glucose 6-phosphate (R08639, EC 5.4.2.2). Catalysed by phosphoglucomutase: pgm.
* D-Glucose 6-phosphate <=> D-Glucose. ATP + D-Glucose <=> ADP + D-Glucose 6-phosphate (R00299, EC 2.7.1.2). Catalysed by glucokinase: glk (SMWW4_v1c35280).
* D-Gluconic acid <=> 6-Phospho-D-gluconate. ATP + D-Gluconic acid <=> ADP + 6-Phospho-D-gluconate (R01737, EC 2.7.1.12). Catalysed by gluconokinase: gntK (SMWW4_v1c44600), SMWW4_v1c46010.
* D-Glucose <=> D-Glucono-1,5-lactone. D-Glucose + Ubiquinone <=> D-Glucono-1,5-lactone + Ubiquinol (R06620, EC 1.1.5.2). Catalysed by quinoprotein glucose dehydrogenase: gcd (SMWW4_v1c31220).
* D-Glucose 6-phosphate <=> D-Fructose 6-phosphate (R00771, EC 5.3.1.9). Catalysed by glucose-6-phosphate isomerase: pgi.
* 1D-myo-Inositol 3-phosphate <=> myo-Inositol. 1D-myo-Inositol 3-phosphate + H2O <=> myo-Inositol + Orthophosphate (R01187, EC 3.1.3.25). Catalysed by myo-inositol-1(or 4)-monophosphatase: SMWW4_v1c25050, suhB (SMWW4_v1c37340).
* myo-Inositol <=> 2,4,6/3,5-Pentahydroxycyclohexanone. myo-Inositol + NAD+ <=> 2,4,6/3,5-Pentahydroxycyclohexanone + NADH + H+ (R01183, EC 1.1.1.18). Catalysed by myo-inositol 2-dehydrogenase / D-chiro-inositol 1-dehydrogenase: SMWW4_v1c46090.
* Starch <=> D-Glucose 1-phosphate. Starch + Orthophosphate <=> Amylose + D-Glucose 1-phosphate (R02111, EC 2.4.1.1). Catalysed by glycogen phosphorylase: SMWW4_v1c45880, SMWW4_v1c45940; 4-alpha-glucanotransferase: malQ (SMWW4_v1c45870).
* Starch <=> Maltose + Dextrin. Starch <=> Dextrin + Maltose (R02112, EC 3.2.1.1). Catalysed by alpha-amylase: malS (SMWW4_v1c00460), amyA (SMWW4_v1c13680).
* Maltodextrin <=> Maltose. Maltodextrin + H2O <=> Maltose (R11262, EC 3.2.1.1). Catalysed by alpha-amylase: malS, amyA.
* L-Homoserine <=> O-Succinyl-L-homoserine. Succinyl-CoA + L-Homoserine <=> CoA + O-Succinyl-L-homoserine (R01777, EC 2.3.1.46). Catalysed by homoserine O-succinyltransferase/O-acetyltransferase: metA (SMWW4_v1c44670).
* O-Succinyl-L-homoserine <=> Succinate + L-Cystathionine. O-Succinyl-L-homoserine + L-Cysteine <=> L-Cystathionine + Succinate (R03260, EC 2.5.1.48). Catalysed by cystathionine gamma-synthase: metB (SMWW4_v1c47170).
* Succinate <=> Succinyl-CoA. ATP + Succinate + CoA <=> ADP + Orthophosphate + Succinyl-CoA (R00405, EC 6.2.1.5). Catalysed by succinyl-CoA synthetase alpha subunit: sucD (SMWW4_v1c12340); succinyl-CoA synthetase beta subunit: sucC (SMWW4_v1c12330).
* Succinate <=> Fumarate. Quinone + Succinate <=> Hydroquinone + Fumarate (R02164, EC 1.3.5.1). Catalysed by succinate dehydrogenase flavoprotein subunit: sdhA (SMWW4_v1c12290); succinate dehydrogenase iron-sulfur subunit: sdhB (SMWW4_v1c12300); succinate dehydrogenase cytochrome b subunit: sdhC (SMWW4_v1c12270); succinate dehydrogenase membrane anchor subunit: sdhD (SMWW4_v1c12280); succinate dehydrogenase flavoprotein subunit: frdA (SMWW4_v1c03610); succinate dehydrogenase iron-sulfur subunit: frdB (SMWW4_v1c03600); succinate dehydrogenase subunit C: frdC (SMWW4_v1c03590); succinate dehydrogenase subunit D: frdD (SMWW4_v1c03580).
* L-Threonine <=> Glycine. L-Threonine <=> Glycine + Acetaldehyde (R00751, EC 4.1.2.48). Catalysed by threonine aldolase: ltaE (SMWW4_v1c16600).
* L-Threonine <=> 2-Oxobutanoate. L-Threonine <=> 2-Oxobutanoate + Ammonia (R00996, EC 4.3.1.19). Catalysed by threonine dehydratase: SMWW4_v1c00380, ilvA.
* Fe-coproporphyrin III <=> Coproporphyrin III. Fe-coproporphyrin III + 2 H+ <=> Coproporphyrin III + Fe2+ (R11329, EC 4.99.1.9). Catalysed by protoporphyrin/coproporphyrin ferrochelatase: hemH.
* Aminofructose 6-phosphate <=> Iminoerythrose 4-phosphate. Aminofructose 6-phosphate + D-Ribose 5-phosphate <=> Iminoerythrose 4-phosphate + Sedoheptulose 7-phosphate (R06590, EC 2.2.1.1). Catalysed by transketolase: tktA.
* AMP <=> ADP. ATP + AMP <=> 2 ADP (R00127, EC 2.7.4.3). Catalysed by adenylate kinase: adk (SMWW4_v1c10780).
* IMP <=> 1-(5'-Phosphoribosyl)-5-formamido-4-imidazolecarboxamide. IMP + H2O <=> 1-(5'-Phosphoribosyl)-5-formamido-4-imidazolecarboxamide (R01127, EC 3.5.4.10). Catalysed by phosphoribosylaminoimidazolecarboxamide formyltransferase / IMP cyclohydrolase: purH (SMWW4_v1c02990).
* IMP <=> Xanthosine 5'-phosphate. IMP + NAD+ + H2O <=> Xanthosine 5'-phosphate + NADH + H+ (R01130, EC 1.1.1.205). Catalysed by IMP dehydrogenase: guaB (SMWW4_v1c37050).
* Xanthosine 5'-phosphate <=> Xanthine. Xanthosine 5'-phosphate + Diphosphate <=> Xanthine + 5-Phospho-alpha-D-ribose 1-diphosphate (R02142, EC 2.4.2.22, 2.4.2.8). Catalysed by hypoxanthine phosphoribosyltransferase: SMWW4_v1c41070; xanthine phosphoribosyltransferase: gpt (SMWW4_v1c08890).
* Xanthosine 5'-phosphate <=> Xanthosine. Xanthosine 5'-phosphate + H2O <=> Xanthosine + Orthophosphate (R02719, EC 3.1.3.5). Catalysed by 5'-nucleotidase: SMWW4_v1c04990; 5'-nucleotidase: nagD (SMWW4_v1c11920); 5'/3'-nucleotidase: surE (SMWW4_v1c08080); 5'-nucleotidase / UDP-sugar diphosphatase: ushA (SMWW4_v1c10860).
* Xanthosine <=> Xanthine. Xanthosine + Orthophosphate <=> Xanthine + alpha-D-Ribose 1-phosphate (R02297, EC 2.4.2.1). Catalysed by purine-nucleoside phosphorylase: xapA (SMWW4_v1c41880); purine-nucleoside phosphorylase: deoD (SMWW4_v1c06550); purine/pyrimidine-nucleoside phosphorylase: SMWW4_v1c09890.
* L-Asparagine <=> L-Aspartate. ATP + L-Aspartate + Ammonia <=> AMP + Diphosphate + L-Asparagine (R00483, EC 6.3.1.1). Catalysed by aspartate--ammonia ligase: asnA (SMWW4_v1c48230).
* L-Asparagine <=> L-Aspartate. L-Asparagine + H2O <=> L-Aspartate + Ammonia (R00485, EC 3.5.1.1). Catalysed by L-asparaginase: ansB (SMWW4_v1c16880), ansA (SMWW4_v1c27360); L-asparaginase / beta-aspartyl-peptidase: iaaA (SMWW4_v1c15330).
* Sulfate <=> Adenylyl sulfate. ATP + Sulfate <=> Diphosphate + Adenylyl sulfate (R00529, EC 2.7.7.4). Catalysed by sulfate adenylyltransferase subunit 1: cysN (SMWW4_v1c07980); sulfate adenylyltransferase subunit 2: cysD (SMWW4_v1c07970).
* L-Asparagine <=> L-Aspartate. ATP + L-Aspartate + L-Glutamine + H2O <=> AMP + Diphosphate + L-Asparagine + L-Glutamate (R00578, EC 6.3.5.4). Catalysed by asparagine synthase (glutamine-hydrolysing): asnB (SMWW4_v1c11900).
* N-Acetylornithine <=> L-Ornithine. N-Acetylornithine + H2O <=> Acetate + L-Ornithine (R00669, EC 3.5.1.16). Catalysed by acetylornithine deacetylase: argE (SMWW4_v1c47130).
* Ethanol <=> Acetaldehyde. Ethanol + NADP+ <=> Acetaldehyde + NADPH + H+ (R00746, EC 1.1.1.2). Catalysed by alcohol dehydrogenase (NADP+): yahK (SMWW4_v1c44100).
* Ethanol <=> Acetaldehyde. Ethanol + NAD+ <=> Acetaldehyde + NADH + H+ (R00754, EC 1.1.1.1). Catalysed by S-(hydroxymethyl)glutathione dehydrogenase / alcohol dehydrogenase: frmA (SMWW4_v1c15410); acetaldehyde dehydrogenase / alcohol dehydrogenase: adhE (SMWW4_v1c27170); alcohol dehydrogenase, propanol-preferring: adhP (SMWW4_v1c23960); alcohol / (R,R)-butanediol / aldehyde dehydrogenase: ybdR.
* 5-Phosphoribosylamine <=> 5-Phospho-alpha-D-ribose 1-diphosphate. 5-Phosphoribosylamine + Diphosphate + L-Glutamate <=> L-Glutamine + 5-Phospho-alpha-D-ribose 1-diphosphate + H2O (R01072, EC 2.4.2.14). Catalysed by amidophosphoribosyltransferase: purF (SMWW4_v1c34430).
* L-Leucine <=> 4-Methyl-2-oxopentanoate. L-Leucine + 2-Oxoglutarate <=> 4-Methyl-2-oxopentanoate + L-Glutamate (R01090, EC 2.6.1.42). Catalysed by branched-chain amino acid aminotransferase: ilvE.
* Butanoyl-CoA <=> Crotonoyl-CoA. Butanoyl-CoA + NAD+ <=> Crotonoyl-CoA + NADH + H+ (R01171, EC 1.3.1.44). Catalysed by enoyl-[acyl-carrier protein] reductase / trans-2-enoyl-CoA reductase (NAD+): SMWW4_v1c19670.
* Phenyllactate <=> Phenylpyruvate. Phenyllactate + NAD+ <=> Phenylpyruvate + NADH + H+ (R01370, EC 1.1.1.237). Catalysed by hydroxycarboxylate dehydrogenase B: ybiC (SMWW4_v1c20410).
* Phenyllactate <=> Phenylpyruvate. Phenyllactate + NADP+ <=> Phenylpyruvate + NADPH + H+ (R01371, EC 1.1.1.237). Catalysed by hydroxycarboxylate dehydrogenase B: ybiC.
* alpha-D-Glucose <=> beta-D-Glucose (R01602, EC 5.1.3.3). Catalysed by aldose 1-epimerase: galM (SMWW4_v1c12560).
* beta-D-Glucose <=> beta-D-Glucose 6-phosphate. ATP + beta-D-Glucose <=> ADP + beta-D-Glucose 6-phosphate (R01600, EC 2.7.1.2). Catalysed by glucokinase: glk.
* Apo-[acyl-carrier protein] <=> Acyl-carrier protein. CoA + Apo-[acyl-carrier protein] <=> Adenosine 3',5'-bisphosphate + Acyl-carrier protein (R01625, EC 2.7.8.7). Catalysed by holo-[acyl-carrier protein] synthase: acpS (SMWW4_v1c37660); enterobactin synthetase component D / holo-[acyl-carrier protein] synthase: entD.
* alpha-D-Glucose <=> alpha-D-Glucose 6-phosphate. ATP + alpha-D-Glucose <=> ADP + alpha-D-Glucose 6-phosphate (R01786, EC 2.7.1.2). Catalysed by glucokinase: glk.
* (S)-3-Hydroxybutanoyl-CoA <=> Acetoacetyl-CoA. (S)-3-Hydroxybutanoyl-CoA + NAD+ <=> Acetoacetyl-CoA + NADH + H+ (R01975, EC 1.1.1.35). Catalysed by 3-hydroxyacyl-CoA dehydrogenase / enoyl-CoA hydratase / 3-hydroxybutyryl-CoA epimerase: fadJ (SMWW4_v1c34850); 3-hydroxyacyl-CoA dehydrogenase / enoyl-CoA hydratase / 3-hydroxybutyryl-CoA epimerase / enoyl-CoA isomerase: fadB (SMWW4_v1c02630).
* N-Acetylornithine <=> N-Acetyl-L-glutamate 5-semialdehyde. N-Acetylornithine + 2-Oxoglutarate <=> N-Acetyl-L-glutamate 5-semialdehyde + L-Glutamate (R02283, EC 2.6.1.11). Catalysed by acetylornithine/N-succinyldiaminopimelate aminotransferase: argD (SMWW4_v1c45370).
* Prunasin <=> Mandelonitrile. Prunasin + H2O <=> Mandelonitrile + D-Glucose (R02558, EC 3.2.1.21). Catalysed by beta-glucosidase: bglX.
* (R,R)-Butane-2,3-diol <=> (R)-Acetoin. (R,R)-Butane-2,3-diol + NAD+ <=> (R)-Acetoin + NADH + H+ (R02946, EC 1.1.1.4). Catalysed by meso-butanediol dehydrogenase / (S,S)-butanediol dehydrogenase / diacetyl reductase: SMWW4_v1c26400; alcohol / (R,R)-butanediol / aldehyde dehydrogenase: ybdR.
* Prunasin <=> Amygdalin. Prunasin + D-Glucose <=> Amygdalin + H2O (R02985, EC 3.2.1.21). Catalysed by beta-glucosidase: bglX.
* (S)-3-Hydroxybutanoyl-CoA <=> Crotonoyl-CoA. (S)-3-Hydroxybutanoyl-CoA <=> Crotonoyl-CoA + H2O (R03026, EC 4.2.1.17). Catalysed by enoyl-CoA hydratase: paaF (SMWW4_v1c30990); 3-hydroxyacyl-CoA dehydrogenase / enoyl-CoA hydratase / 3-hydroxybutyryl-CoA epimerase: fadJ; 3-hydroxyacyl-CoA dehydrogenase / enoyl-CoA hydratase / 3-hydroxybutyryl-CoA epimerase / enoyl-CoA isomerase: fadB.
* (R)-3-(4-Hydroxyphenyl)lactate <=> 3-(4-Hydroxyphenyl)pyruvate. (R)-3-(4-Hydroxyphenyl)lactate + NAD+ <=> 3-(4-Hydroxyphenyl)pyruvate + NADH + H+ (R03337, EC 1.1.1.237). Catalysed by hydroxycarboxylate dehydrogenase B: ybiC.
* (R)-3-(4-Hydroxyphenyl)lactate <=> 3-(4-Hydroxyphenyl)pyruvate. (R)-3-(4-Hydroxyphenyl)lactate + NADP+ <=> 3-(4-Hydroxyphenyl)pyruvate + NADPH + H+ (R03339, EC 1.1.1.237). Catalysed by hydroxycarboxylate dehydrogenase B: ybiC.
* (S,S)-Butane-2,3-diol <=> (S)-Acetoin. (S,S)-Butane-2,3-diol + NAD+ <=> (S)-Acetoin + NADH + H+ (R03707, EC 1.1.1.76). Catalysed by meso-butanediol dehydrogenase / (S,S)-butanediol dehydrogenase / diacetyl reductase: SMWW4_v1c26400; meso-butanediol dehydrogenase / (S,S)-butanediol dehydrogenase / diacetyl reductase: SMWW4_v1c20820.
* 5-Phosphoribosylamine <=> 5'-Phosphoribosylglycinamide. ATP + 5-Phosphoribosylamine + Glycine <=> ADP + Orthophosphate + 5'-Phosphoribosylglycinamide (R04144, EC 6.3.4.13). Catalysed by phosphoribosylamine---glycine ligase: purD (SMWW4_v1c02980).
* 5'-Phosphoribosylglycinamide <=> 5'-Phosphoribosyl-N-formylglycinamide. 10-Formyltetrahydrofolate + 5'-Phosphoribosylglycinamide <=> Tetrahydrofolate + 5'-Phosphoribosyl-N-formylglycinamide (R04325, EC 2.1.2.2). Catalysed by phosphoribosylglycinamide formyltransferase 1: purN (SMWW4_v1c36400).
* 5'-Phosphoribosyl-N-formylglycinamide <=> 2-(Formamido)-N1-(5'-phosphoribosyl)acetamidine. ATP + 5'-Phosphoribosyl-N-formylglycinamide + L-Glutamine + H2O <=> ADP + Orthophosphate + 2-(Formamido)-N1-(5'-phosphoribosyl)acetamidine + L-Glutamate (R04463, EC 6.3.5.3). Catalysed by phosphoribosylformylglycinamidine synthase: SMWW4_v1c37550.
* 2-(Formamido)-N1-(5'-phosphoribosyl)acetamidine <=> Aminoimidazole ribotide. ATP + 2-(Formamido)-N1-(5'-phosphoribosyl)acetamidine <=> ADP + Orthophosphate + Aminoimidazole ribotide (R04208, EC 6.3.3.1). Catalysed by phosphoribosylformylglycinamidine cyclo-ligase: purM (SMWW4_v1c36390).
* Aminoimidazole ribotide <=> 5-Carboxyamino-1-(5-phospho-D-ribosyl)imidazole. ATP + Aminoimidazole ribotide + HCO3- <=> ADP + Orthophosphate + 5-Carboxyamino-1-(5-phospho-D-ribosyl)imidazole (R07404, EC 6.3.4.18). Catalysed by 5-(carboxyamino)imidazole ribonucleotide synthase: purK (SMWW4_v1c11310).
* 5-Carboxyamino-1-(5-phospho-D-ribosyl)imidazole <=> 1-(5-Phospho-D-ribosyl)-5-amino-4-imidazolecarboxylate (R07405, EC 5.4.99.18). Catalysed by 5-(carboxyamino)imidazole ribonucleotide mutase: purE (SMWW4_v1c11320).
* 1-(5-Phospho-D-ribosyl)-5-amino-4-imidazolecarboxylate <=> 1-(5'-Phosphoribosyl)-5-amino-4-(N-succinocarboxamide)-imidazole. ATP + 1-(5-Phospho-D-ribosyl)-5-amino-4-imidazolecarboxylate + L-Aspartate <=> ADP + Orthophosphate + 1-(5'-Phosphoribosyl)-5-amino-4-(N-succinocarboxamide)-imidazole (R04591, EC 6.3.2.6). Catalysed by phosphoribosylaminoimidazole-succinocarboxamide synthase: purC (SMWW4_v1c36180).
* 1-(5'-Phosphoribosyl)-5-amino-4-(N-succinocarboxamide)-imidazole <=> 1-(5'-Phosphoribosyl)-5-amino-4-imidazolecarboxamide. 1-(5'-Phosphoribosyl)-5-amino-4-(N-succinocarboxamide)-imidazole <=> Fumarate + 1-(5'-Phosphoribosyl)-5-amino-4-imidazolecarboxamide (R04559, EC 4.3.2.2). Catalysed by adenylosuccinate lyase: purB (SMWW4_v1c20500).
* 1-(5'-Phosphoribosyl)-5-amino-4-imidazolecarboxamide <=> 1-(5'-Phosphoribosyl)-5-formamido-4-imidazolecarboxamide. 10-Formyltetrahydrofolate + 1-(5'-Phosphoribosyl)-5-amino-4-imidazolecarboxamide <=> Tetrahydrofolate + 1-(5'-Phosphoribosyl)-5-formamido-4-imidazolecarboxamide (R04560, EC 2.1.2.3). Catalysed by phosphoribosylaminoimidazolecarboxamide formyltransferase / IMP cyclohydrolase: purH.
* 5'-Phosphoribosylglycinamide <=> 5'-Phosphoribosyl-N-formylglycinamide. Formate + ATP + 5'-Phosphoribosylglycinamide <=> ADP + Orthophosphate + 5'-Phosphoribosyl-N-formylglycinamide (R06974, EC 6.3.1.21). Catalysed by phosphoribosylglycinamide formyltransferase 2: purT (SMWW4_v1c28230).
* (2S,3S)-3-Hydroxy-2-methylbutanoyl-CoA <=> 2-Methylacetoacetyl-CoA. (2S,3S)-3-Hydroxy-2-methylbutanoyl-CoA + NAD+ <=> 2-Methylacetoacetyl-CoA + NADH + H+ (R04203, EC 1.1.1.35). Catalysed by 3-hydroxyacyl-CoA dehydrogenase / enoyl-CoA hydratase / 3-hydroxybutyryl-CoA epimerase: fadJ; 3-hydroxyacyl-CoA dehydrogenase / enoyl-CoA hydratase / 3-hydroxybutyryl-CoA epimerase / enoyl-CoA isomerase: fadB.
* (2S,3S)-3-Hydroxy-2-methylbutanoyl-CoA <=> 2-Methylbut-2-enoyl-CoA. (2S,3S)-3-Hydroxy-2-methylbutanoyl-CoA <=> 2-Methylbut-2-enoyl-CoA + H2O (R04204, EC 4.2.1.17). Catalysed by enoyl-CoA hydratase: paaF; 3-hydroxyacyl-CoA dehydrogenase / enoyl-CoA hydratase / 3-hydroxybutyryl-CoA epimerase: fadJ; 3-hydroxyacyl-CoA dehydrogenase / enoyl-CoA hydratase / 3-hydroxybutyryl-CoA epimerase / enoyl-CoA isomerase: fadB.
* 2-Octaprenyl-6-methoxy-1,4-benzoquinone <=> 2-Octaprenyl-3-methyl-6-methoxy-1,4-benzoquinone. 2-Octaprenyl-6-methoxy-1,4-benzoquinone + S-Adenosyl-L-methionine <=> 2-Octaprenyl-3-methyl-6-methoxy-1,4-benzoquinone + S-Adenosyl-L-homocysteine (R04990). Catalysed by demethylmenaquinone methyltransferase / 2-methoxy-6-polyprenyl-1,4-benzoquinol methylase: ubiE.
* 2-Octaprenyl-3-methyl-5-hydroxy-6-methoxy-1,4-benzoquinone <=> Ubiquinone-8. 2-Octaprenyl-3-methyl-5-hydroxy-6-methoxy-1,4-benzoquinone + S-Adenosyl-L-methionine <=> Ubiquinone-8 + S-Adenosyl-L-homocysteine (R05614, EC 2.1.1.64). Catalysed by 2-polyprenyl-6-hydroxyphenyl methylase / 3-demethylubiquinone-9 3-methyltransferase: ubiG.
* Ethanol <=> Acetaldehyde. Ethanol + Ubiquinone <=> Acetaldehyde + Ubiquinol (R09479, EC 1.1.5.5). Catalysed by alcohol dehydrogenase (quinone), cytochrome c subunit: SMWW4_v1c21630.
* meso-2,3-Butanediol <=> (R)-Acetoin. meso-2,3-Butanediol + NAD+ <=> (R)-Acetoin + NADH + H+ (R10505, EC 1.1.1.-). Catalysed by meso-butanediol dehydrogenase / (S,S)-butanediol dehydrogenase / diacetyl reductase: SMWW4_v1c26400; meso-butanediol dehydrogenase / (S,S)-butanediol dehydrogenase / diacetyl reductase: SMWW4_v1c20820.
* Tabtoxinine-beta-lactam <=> N1-Acetyl-tabtoxinine-beta-lactam. Acetyl-CoA + Tabtoxinine-beta-lactam <=> CoA + N1-Acetyl-tabtoxinine-beta-lactam (R10893, EC 2.3.1.-). Catalysed by acetyltransferase: SMWW4_v1c02720.
* Links Sinigrin and Sinigrin-6-phosphate. Sinigrin + Protein N(pi)-phospho-L-histidine <=> Sinigrin-6-phosphate + Protein histidine (R13791, EC 2.7.1.-). Catalysed by beta-glucoside PTS system EIICBA component: bglF (SMWW4_v1c01340).
* UDP-glucose <=> D-Glucose 1-phosphate. UTP + D-Glucose 1-phosphate <=> Diphosphate + UDP-glucose (R00289, EC 2.7.7.9). Catalysed by UTP--glucose-1-phosphate uridylyltransferase: SMWW4_v1c15650, galF (SMWW4_v1c15660), galU (SMWW4_v1c27220).
* D-Fructose <=> D-Fructose 6-phosphate. ATP + D-Fructose <=> ADP + D-Fructose 6-phosphate (R00760, EC 2.7.1.4). Catalysed by fructokinase: mak (SMWW4_v1c09910), SMWW4_v1c41680.
* Sucrose <=> D-Fructose. Sucrose + H2O <=> D-Fructose + D-Glucose (R00801, EC 3.2.1.20, 3.2.1.26). Catalysed by alpha-glucosidase: malZ (SMWW4_v1c10040), SMWW4_v1c37070; beta-fructofuranosidase: SMWW4_v1c21010, SMWW4_v1c41710.
* UDP-glucose <=> alpha,alpha'-Trehalose 6-phosphate. UDP-glucose + alpha-D-Glucose 6-phosphate <=> UDP + alpha,alpha'-Trehalose 6-phosphate (R02737, EC 2.4.1.15). Catalysed by trehalose 6-phosphate synthase: otsA (SMWW4_v1c05220).
* Enzyme N6-(dihydrolipoyl)lysine + NAD+ <=> Enzyme N6-(lipoyl)lysine + NADH + H+ (R07618, EC 1.8.1.4). Catalysed by dihydrolipoyl dehydrogenase: lpd, SMWW4_v1c47070.
* Sinigrin-6-phosphate + H2O <=> Allyl isothiocyanate + Sulfate + D-Glucose 6-phosphate (R13792, EC 3.2.1.86). Catalysed by 6-phospho-beta-glucosidase: bglB (SMWW4_v1c01350), ascB (SMWW4_v1c05100), SMWW4_v1c08200, bglA (SMWW4_v1c24940).

## Other genes on the map
* glpE (SMWW4_v1c45900): thiosulfate:cyanide sulfurtransferase (rhodanese) [K02439; EC 2.8.1.1]
* plsX (SMWW4_v1c18620): putative phosphate acyltransferase [K03621; EC 2.3.1.274]
* SMWW4_v1c15290: L-lysine 6-monooxygenase [K10531; EC 1.14.13.195, 1.14.13.196]
* SMWW4_v1c06960: taurine catabolism dioxygenase TauD/TfdA [K22874; EC 1.14.20.9, 1.14.20.10]
* SMWW4_v1c06950: pyoverdine biosynthesis protein [K22952; EC 4.1.99.24]
* yhbT (SMWW4_v1c04470): putative lipid carrier protein, COG3154 family [K24843]

## Modules complete in this genome
* Valine/isoleucine biosynthesis, pyruvate => valine / 2-oxobutanoate => isoleucine (M00019)
* Cysteine biosynthesis, serine => cysteine (M00021)
* Shikimate pathway, phosphoenolpyruvate + erythrose-4P => chorismate (M00022)
* Tryptophan biosynthesis, chorismate => tryptophan (M00023)
* Phenylalanine biosynthesis, chorismate => phenylpyruvate => phenylalanine (M00024)
* Riboflavin biosynthesis, plants and bacteria, GTP => riboflavin/FMN/FAD (M00125)
* C10-C20 isoprenoid biosynthesis, bacteria (M00364)
* Histidine biosynthesis, PRPP => histidine (M00026)
* Glyoxylate cycle (M00012)
* Ubiquinone biosynthesis, prokaryotes, chorismate (+ polyprenyl-PP) => ubiquinol (M00117)
* Pantothenate biosynthesis, valine/L-aspartate => pantothenate (M00119)
* Threonine biosynthesis, aspartate => homoserine => threonine (M00018)
* Heme biosynthesis, plants and bacteria, glutamate => heme (M00121)
* C5 isoprenoid biosynthesis, non-mevalonate pathway (M00096)
* Leucine biosynthesis, 2-oxoisovalerate => 2-oxoisocaproate (M00432)
* Siroheme biosynthesis, glutamyl-tRNA => siroheme (M00846)
* Prodigiosin biosynthesis, L-proline => prodigiosin (M00837)
* Ubiquinone biosynthesis, O2-independent, prokaryotes, chorismate (+ polyprenyl-PP) => ubiquinol (M00989)
